Nucleotide sugar metabolism in an organism or community that the file does not name
Subsystem of panLactobacillus_crispatus (korem-lab/pymgpipe), a genome-scale metabolic model of an organism or community that the file does not name. It holds 5 reactions.

- CDP-3,6-dideoxy-D-glucose ⇌ CDP-3,6-dideoxy-D-mannose in the cytosol. CDP-3,6-dideoxy-D-glucose 2-epimerase, no gene assigned.
- dTTP + D-Glucose 1-phosphate + H+ → dTDP-glucose(2-) + Diphosphate in the cytosol. Glucose-1-Phosphate Thymidylyltransferase (EC 2.7.7.24), no gene assigned.
- dTDP-glucose(2-) → dTDP-4-dehydro-6-deoxy-alpha-D-glucose(2-) + H2O in the cytosol. DTDPglucose 4, 6-Dehydratase (EC 4.2.1.46), no gene assigned.
- ADP + H+ + alpha-D-Ribose 5-phosphate ⇌ ADPribose + phosphate in the cytosol. ADP:D-ribose-5-phosphate adenylyltransferase, no gene assigned.
- ATP + alpha-D-Ribose 5-phosphate ⇌ ADP + H+ + D-Ribose 1,5-bisphosphate in the cytosol. ATP:D-ribose-5-phosphate 1-phosphotransferase, no gene assigned.